AGORA2 Enterococcus faecalis B4969: Pyrimidine catabolism
Organism: Enterococcus faecalis B4969
16 reactions and 12 genes.

reaction | equation | compartment | EC | gene rule | PMID
Cytosine Deaminase | cytosine + H2O + H+ → Ammonium + uracil | cytosol | 3.5.4.1 | SQS_RS11840 or SQS_RS07810 or SQS_RS11835 or SQS_RS07865 | -
Pyrimidine-Nucleoside Phosphorylase (Uracil) | phosphate + Uridine ⇌ alpha-D-Ribose 1-phosphate + uracil | cytosol | 2.4.2.2, 2.4.2.3 | SQS_RS04905 | -
pyrimidine nucleoside phosphorylase cytosine | cytosine + alpha-D-Ribose 1-phosphate ⇌ Cytidine + phosphate | cytosol | 2.4.2.2 | SQS_RS04905 | -
Cytidine Deaminase | Cytidine + H2O + H+ → Ammonium + Uridine | cytosol | 3.5.4.5 | SQS_RS04915 | -
DCMP Deaminase | dCMP + H2O + H+ ⇌ dUMP + Ammonium | cytosol | 3.5.4.12 | SQS_RS18235 | -
5-Nucleotidase (dUMP) | dUMP + H2O → Deoxyuridine + phosphate | cytosol | 3.1.3.5, 3.1.3.89 | SQS_RS04575 | -
NAD dependent dihydoorotic acid dehydrogenase | (S)-dihydroorotate + NAD+ → H+ + NADH + Orotate | cytosol | - | 1157411.3.1664_11.peg or 1157411.3.1665_10.peg | -
Dihydropyrimidinase (5, 6-Dihydrouracil) | 5,6-dihydrouracil + H2O → N-carbamoyl-beta-alaninate + H+ | cytosol | 3.5.2.2 | SQS_RS18685 | -
Dihydropyrimidinase (Dihydrothymine) | 5,6-dihydrothymine + H2O → 3-Ureidoisobutyrate + H+ | cytosol | 3.5.2.2 | SQS_RS18685 | -
DUTP Diphosphatase | dUTP + H2O → dUMP + H+ + Diphosphate | cytosol | 3.6.1.-, 3.6.1.23, 3.6.1.9 | SQS_RS04470 | -
5-Methylcytosine aminohydrolase | 5-Methylcytosine + H2O + H+ → Ammonium + Thymine | cytosol | 3.5.4.1 | SQS_RS11840 or SQS_RS07810 or SQS_RS11835 or SQS_RS07865 | -
5-Nucleotidase (UMP) | H2O + UMP → phosphate + Uridine | cytosol | 3.1.3.5 | SQS_RS04575 | -
5-Nucleotidase (dCMP) | dCMP + H2O → Deoxycytidine + phosphate | cytosol | 3.1.3.5, 3.1.3.89 | SQS_RS04575 | -
Deoxycytidine Deaminase | Deoxycytidine + H2O + H+ → Deoxyuridine + Ammonium | cytosol | 3.5.4.5 | SQS_RS04915 | -
5-Nucleotidase (CMP) | CMP + H2O → Cytidine + phosphate | cytosol | 3.1.3.5, 3.1.3.91 | SQS_RS04575 | -
5-Nucleotidase (dTMP) | dTMP + H2O → phosphate + Thymidine | cytosol | 3.1.3.35, 3.1.3.5, 3.1.3.89 | SQS_RS04575 | -